Alanine, aspartate and glutamate metabolism in Streptococcus pneumoniae TCH8431/19A
Subsystem of 525381.4 (emmamglass/PATHGENN), a genome-scale metabolic model of Streptococcus pneumoniae TCH8431/19A. It holds 13 reactions and 18 genes.
The model file names no subsystems; reactions are grouped by the subsystem or pathway that their identifiers have in BiGG, VMH, KEGG or MetaCyc, so a group may be only a fragment of its pathway.
Gene identifiers with a prefix, such as sni:INV104_08140, appear to be sequence matches in KEGG and can belong to other species.

reaction | equation | compartment | EC | gene rule | PMID
L-Alanine:NAD+ oxidoreductase (deaminating) | L-Alanine + H2O + NAD <-> NH3 + Pyruvate + NADH + H+ | cytosol | 1.4.1.1 | sni:INV104_08140 or spw:SPCG_0928 | -
ALT | 2-Oxoglutarate + L-Alanine <-> Pyruvate + L-Glutamate | cytosol | 2.6.1.2 | snt:SPT_1974 | -
Glutamate Dehydrogenase 2 | H2O + NADP + L-Glutamate <-> NADPH + NH3 + 2-Oxoglutarate + H+ | cytosol | 1.4.1.3, 1.4.1.4 | snd:MYY_0937 or poc:NCTC13071_01678 | -
GOGAT | NADP + 2 L-Glutamate <-> NADPH + 2-Oxoglutarate + L-Glutamine + H+ | cytosol | 1.4.1.13 | poc:NCTC13071_01678 | -
GLUN | H2O + L-Glutamine -> NH3 + L-Glutamate | cytosol | 3.5.1.2, 3.5.1.38, 6.3.5.4 | spn:SP_1275 or haxi:HAALTHF_04080n or spn:SP_1276 | -
Glucosamine--Fructose-6-Phosphate Aminotransferase (Isomerizing) | L-Glutamine + D-fructose-6-phosphate <-> L-Glutamate + D-Glucosamine phosphate | cytosol | 2.6.1.16 | lfb:C1X05_09295 or snc:HMPREF0837_10582 | -
Glutamate-Ammonia Ligase | ATP + NH3 + L-Glutamate -> ADP + Phosphate + L-Glutamine + H+ | cytosol | 6.3.1.2 | spn:SP_0502 | -
AS | H2O + ATP + L-Aspartate + L-Glutamine -> L-Asparagine + PPi + AMP + L-Glutamate + 2 H+ | cytosol | 6.3.5.4 | spw:SPCG_0140 | -
ASNN | H2O + L-Asparagine -> NH3 + L-Aspartate | cytosol | 3.5.1.1, 3.5.1.38 | spx:SPG_1900 or lec:LGMK_02530 | -
ARGSS | ATP + L-Aspartate + Citrulline -> PPi + AMP + 2 H+ + L-Argininosuccinate | cytosol | 6.3.4.5 | spn:SP_0113 | -
2-(Nomega-L-arginino)succinate arginine-lyase (fumarate-forming) | L-Argininosuccinate <-> L-Arginine + Fumarate | cytosol | 4.3.2.1 | dav:DESACE_00540 | -
L-Aspartate:ammonia ligase (AMP-forming) | ATP + NH3 + L-Aspartate -> PPi + AMP + 2 H+ + L-Asparagine | cytosol | 6.3.1.1, 6.3.5.4 | spn:SP_1970 | -
L-Asparagine:2-oxo-acid aminotransferase | 2-Oxo acid + L-Asparagine <-> 2-Oxosuccinamate + L-Amino acid | cytosol | 2.6.1.14 | snt:SPT_1482 | -

Genes: sni:INV104_08140, spw:SPCG_0928, spn:SP_1275, haxi:HAALTHF_04080n, spn:SP_1276, snd:MYY_0937, poc:NCTC13071_01678, dav:DESACE_00540, snt:SPT_1974, lfb:C1X05_09295, snc:HMPREF0837_10582, spw:SPCG_0140, spx:SPG_1900, lec:LGMK_02530, spn:SP_0502, spn:SP_0113, snt:SPT_1482, spn:SP_1970